One subsystem of SRR9274569.asm1 (Gibbons-Lab/2021_microbiome_course_data), a genome-scale metabolic model of an organism or community that the file does not name: 4 reactions and 12 genes.
The model file names no subsystems; reactions are grouped by the subsystem or pathway that their identifiers have in BiGG, VMH, KEGG or MetaCyc, so a group may be only a fragment of its pathway.

- 4-Aminobutanoate [periplasm] + ATP [cytosol] + H2O [cytosol] => 4-Aminobutanoate [cytosol] + ADP [cytosol] + H+ [cytosol] + Phosphate [cytosol]. GABA transport via ABC system  periplasm, encoded by k141_39_206 and k141_39_88.
- ATP [cytosol] + L-Carnosine [periplasm] + H2O [cytosol] => ADP [cytosol] + L-Carnosine [cytosol] + H+ [cytosol] + Phosphate [cytosol]. Carnosine transport via ABC system  periplasm, encoded by (k141_35_183 and k141_35_217 and k141_39_503 and k141_39_504) or (k141_35_183 and k141_35_217 and k141_39_500 and k141_39_503 and k141_39_504).
- ATP [cytosol] + H2O [cytosol] + Phenylacetaldehyde [periplasm] => ADP [cytosol] + H+ [cytosol] + Phenylacetaldehyde [cytosol] + Phosphate [cytosol]. Phenylacetaldehyde transport via ABC system  periplasm, encoded by k141_32_14.
- ATP [cytosol] + H2O [cytosol] + Urea [periplasm] => ADP [cytosol] + H+ [cytosol] + Phosphate [cytosol] + Urea [cytosol]. Urea transport via ABC system (periplasm), encoded by (k141_39_463 and k141_39_465 and k141_39_466) or (k141_39_462 and k141_39_463 and k141_39_465 and k141_39_466).

Genes: k141_39_206, k141_39_88, k141_35_183, k141_35_217, k141_39_503, k141_39_504, k141_39_500, k141_32_14, k141_39_463, k141_39_465, k141_39_466, k141_39_462

Subsystem: Transport, ABC system